4 hydroxyphenylacetate catabolism in Brevibacillus brevis NBRC 100599 NBRC 100599 47
Subsystem of EMBL GEMs Brevibacillus brevis NBRC 100599 NBRC 100599 47, a genome-scale metabolic model of Brevibacillus brevis NBRC 100599 NBRC 100599 47. It holds 5 reactions and 4 genes.
The model file names no subsystems; reactions are grouped by the subsystem or pathway that their identifiers have in BiGG, VMH, KEGG or MetaCyc, so a group may be only a fragment of its pathway.

- FADH2 + O2 + 4-Hydroxyphenylacetate -> FAD + H2O + 3-4-Dihydroxyphenylacetate in the cytosol. 4 hydroxyphenylacetate 3 monooxygenase FADH2 (EC 1.14.14.9), encoded by WP_015891266.1.
- O2 + 3-4-Dihydroxyphenylacetate -> H+ + 2-Hydroxy-5-carboxymethylmuconate-Semialdehyde in the cytosol. 3 4 dihydroxyphenylacetate 2 3 dioxygenase (EC 1.13.11.15), no gene assigned.
- H2O + NAD+ + 2-Hydroxy-5-carboxymethylmuconate-Semialdehyde -> 2 H+ + NADH + 5-Carboxymethyl-2-hydroxymuconate in the cytosol. 4 carboxy 2 hydroxymuconate 6 semialdehyde dehydrogenase (EC 1.2.1.60), encoded by WP_015891270.1 or WP_015893974.1.
- H+ + NADH + O2 + 4-Hydroxyphenylacetate -> H2O + NAD+ + 3-4-Dihydroxyphenylacetate in the cytosol. 4 hydroxyphenylacetate 3 monooxygenase nadh (EC 1.14.14.9), encoded by WP_015891266.1.
- H+ + 5-Carboxy-2-oxohept-3-enedioate -> CO2 + 2-Hydroxyhepta-2-4-dienedioate in the cytosol. 5 carboxy 2 oxohept 3 enedioate decarboxylation, encoded by WP_015892360.1.